One subsystem of Model Exported from COBRA Toolbox (emilpaulitz/PCM), a genome-scale metabolic model of an organism or community that the file does not name: 35 reactions and 42 genes.

1. N6-(1,2-dicarboxyethyl)AMP AMP-lyase (fumarate-forming), EC 4.3.2.2
   adenylo-succinate → Adenosine 5-monophosphate + Fumarate  (chloroplast)

2. ATP:AMP phosphotransferase, EC 2.7.4.3
   Adenosine 5-triphosphate + Adenosine 5-monophosphate ⇌ 2 Adenosine 5-diphosphate  (chloroplast)
   Genes: KI387_002584

3. ATP:UMP phosphotransferase, EC 2.7.4.14, 2.7.4.22
   Adenosine 5-triphosphate + Uridine 5-phosphate ⇌ Adenosine 5-diphosphate + Uridine diphosphate  (chloroplast)
   Genes: lcl_JAHRHJ020000006.1_prot_KAH9311823.1_1526

4. ATP:dAMP phosphotransferase, EC 2.7.4.3
   Adenosine 5-triphosphate + dAMP ⇌ Adenosine 5-diphosphate + dADP  (chloroplast)
   Genes: KI387_002584

5. ATP:GMP phosphotransferase, EC 2.7.4.8
   Adenosine 5-triphosphate + GMP ⇌ Adenosine 5-diphosphate + Guanosine diphosphate + 2 H+, proton  (chloroplast)
   Note: Imported from aragem model, gpr from Uniprot

6. ATP:CMP phosphotransferase, EC 2.7.4.14, 2.7.4.25
   Adenosine 5-triphosphate + Cytidine 5-monophosphate ⇌ Adenosine 5-diphosphate + CDP  (chloroplast)
   Note: Imported from aragem model, gpr from Uniprot

7. ATP:thymidine 5'-phosphotransferase, EC 2.7.1.145, 2.7.1.21
   Adenosine 5-triphosphate + H+, proton + Thymidine → Adenosine 5-diphosphate + dTMP  (chloroplast)
   Genes: KI387_001501
   Note: Imported from aragem model, gpr from Uniprot

8. ATP:deoxyuridine 5'-phosphotransferase, EC 2.7.1.145, 2.7.1.21
   Adenosine 5-triphosphate + H+, proton + Deoxyuridine → Adenosine 5-diphosphate + dUMP  (chloroplast)
   Genes: KI387_001501
   Note: Imported from aragem model, gpr from Uniprot

9. IMP:NAD+ oxidoreductase, EC 1.1.1.205
   H2O, water + Nicotinamide adenine dinucleotide + H+, proton + Inosine 5-Monophosphate ⇌ Nicotinamide adenine dinucleotide - reduced + Xanthosine 5'-phosphate  (chloroplast)
   Note: Evidence and GPR from Uniprot or BRENDA

10. xanthosine-5'-phosphate:L-glutamine amido-ligase (AMP-forming), EC 6.3.5.2
   H2O, water + Adenosine 5-triphosphate + Glutamine + Xanthosine 5'-phosphate → Diphosphate, Pyrophosphate + Adenosine 5-monophosphate + Glutamate + 2 H+, proton + GMP  (chloroplast)
   Genes: lcl_JAHRHJ020000003.1_prot_KAH9323143.1_2774
   Note: Evidence and GPR from Uniprot or BRENDA

11. adenosine 5'-monophosphate phosphohydrolase, EC 3.1.3.5
   H2O, water + Adenosine 5-monophosphate → Orthophosphate + Adenosine  (chloroplast)
   Genes: lcl_JAHRHJ020000006.1_prot_KAH9311858.1_1561
   Note: Evidence and GPR from Uniprot or BRENDA

12. adenosine aminohydrolase, EC 3.5.4.4
   H2O, water + H+, proton + Adenosine → Ammonia + Inosine  (chloroplast)
   Genes: Potri.011G000100
   Note: Evidence and GPR from Uniprot or BRENDA

13. inosine:phosphate alpha-D-ribosyltransferase, EC 2.4.2.1
   Orthophosphate + 2 H+, proton + Inosine → alpha-D-Ribose 1-phosphate + Hypoxanthine  (chloroplast)
   Genes: Potri.001G272700 or Potri.015G038800 or Potri.006G095000 or Potri.005G239900 or Potri.003G126800 or Potri.012G047600 or Potri.001G464400 or Potri.002G167800 or Potri.016G107300 or Potri.009G040200 or Potri.001G104600 or Potri.003G125400 or Potri.016G109300 or Potri.001G272800 or Potri.001G106100 or Potri.011G162500 or Potri.016G033200 or Potri.001G246900 or Potri.009G067200 or Potri.014G094900 or Potri.002G021800 or Potri.009G067100 or Potri.006G035400
   Note: Evidence and GPR from Uniprot or BRENDA

14. adenosine:phosphate alpha-D-ribosyltransferase, EC 2.4.2.1
   Orthophosphate + 2 H+, proton + Adenosine ⇌ Adenine + alpha-D-Ribose 1-phosphate  (chloroplast)
   Genes: Potri.001G272700 or Potri.015G038800 or Potri.006G095000 or Potri.005G239900 or Potri.003G126800 or Potri.012G047600 or Potri.001G464400 or Potri.002G167800 or Potri.016G107300 or Potri.009G040200 or Potri.001G104600 or Potri.003G125400 or Potri.016G109300 or Potri.001G272800 or Potri.001G106100 or Potri.011G162500 or Potri.016G033200 or Potri.001G246900 or Potri.009G067200 or Potri.014G094900 or Potri.002G021800 or Potri.009G067100 or Potri.006G035400
   Note: Evidence and GPR from Uniprot or BRENDA

15. inosine ribohydrolase, EC 3.2.2.1, 3.2.2.2
   H2O, water + Inosine → D-Ribose + Hypoxanthine  (chloroplast)
   Genes: Potri.007G144600 or Potri.013G028500 or Potri.010G027000 or Potri.008G197400 or Potri.008G197500
   Note: Evidence and GPR from Uniprot or BRENDA

16. AMP aminohydrolase, EC 3.5.4.17, 3.5.4.6
   H2O, water + Adenosine 5-monophosphate + H+, proton → Ammonia + Inosine 5-Monophosphate  (chloroplast)
   Genes: Potri.006G102000 or Potri.016G119300 or Potri.010G034800
   Note: Evidence and GPR from Uniprot or BRENDA

17. inosine 5'-monophosphate phosphohydrolase, EC 3.1.3.5, 3.1.3.99
   H2O, water + Inosine 5-Monophosphate → Orthophosphate + Inosine  (chloroplast)
   Genes: lcl_JAHRHJ020000006.1_prot_KAH9311858.1_1561
   Note: Evidence and GPR from Uniprot or BRENDA

18. dUTP nucleotidohydrolase, EC 3.6.1.23
   H2O, water + H+, proton + dUTP → Diphosphate, Pyrophosphate + dUMP  (chloroplast)
   Genes: unknown gene
   Note: Evidence and GPR from Uniprot or BRENDA

19. cytidine aminohydrolase, EC 3.5.4.5
   H2O, water + H+, proton + Cytidine → Ammonia + Uridine  (chloroplast)
   Genes: Potri.006G150600 or Potri.018G066400
   Note: Evidence and GPR from Uniprot or BRENDA

20. ATP:uridine 5'-phosphotransferase, EC 2.7.1.213, 2.7.1.48
   Adenosine 5-triphosphate + Uridine → Adenosine 5-diphosphate + H+, proton + Uridine 5-phosphate  (chloroplast)
   Genes: lcl_JAHRHJ020000008.1_prot_KAH9305108.1_1578
   Note: Imported from aragem model, gpr from Uniprot

21. UTP:formate 2'-oxidoreductase, EC 1.1.98.6
   Formate + Uridine triphosphate + H+, proton → H2O, water + CO2, carbon dioxide + dUTP  (chloroplast)
   Note: Evidence and GPR from Uniprot or BRENDA

22. ATP pyrophosphohydrolase
   H2O, water + Adenosine 5-triphosphate → Diphosphate, Pyrophosphate + Adenosine 5-monophosphate + H+, proton  (chloroplast)

23. guanosine:phosphate alpha-D-ribosyltransferase, EC 2.4.2.1, 2.4.2.15
   Orthophosphate + 2 H+, proton + Guanosine → alpha-D-Ribose 1-phosphate + Guanine  (chloroplast)
   Genes: Potri.001G272700 or Potri.015G038800 or Potri.006G095000 or Potri.005G239900 or Potri.003G126800 or Potri.012G047600 or Potri.001G464400 or Potri.002G167800 or Potri.016G107300 or Potri.009G040200 or Potri.001G104600 or Potri.003G125400 or Potri.016G109300 or Potri.001G272800 or Potri.001G106100 or Potri.011G162500 or Potri.016G033200 or Potri.001G246900 or Potri.009G067200 or Potri.014G094900 or Potri.002G021800 or Potri.009G067100 or Potri.006G035400
   Note: Evidence and GPR from Uniprot or BRENDA

24. ATP:guanosine 5'-phosphotransferase, EC 2.7.1.73
   Adenosine 5-triphosphate + H+, proton + Guanosine → Adenosine 5-diphosphate + GMP  (chloroplast)
   Note: Evidence and GPR from Uniprot or BRENDA

25. guanosine 5'-monophosphate phosphohydrolase, EC 3.1.3.5
   H2O, water + GMP → Orthophosphate + 2 H+, proton + Guanosine  (chloroplast)
   Genes: lcl_JAHRHJ020000006.1_prot_KAH9311858.1_1561
   Note: Evidence and GPR from Uniprot or BRENDA

26. deoxycytidine aminohydrolase, EC 3.5.4.5
   H2O, water + H+, proton + Deoxycytidine → Ammonia + Deoxyuridine  (chloroplast)
   Genes: Potri.006G150600 or Potri.018G066400
   Note: Evidence and GPR from Uniprot or BRENDA

27. dCMP aminohydrolase, EC 3.5.4.12
   H2O, water + H+, proton + dCMP → Ammonia + dUMP  (chloroplast)
   Genes: Potri.012G097800 or Potri.015G096400
   Note: Evidence and GPR from Uniprot or BRENDA

28. cytidine-5'-monophosphate phosphohydrolase, EC 3.1.3.5, 3.1.3.91
   H2O, water + Cytidine 5-monophosphate → Orthophosphate + Cytidine  (chloroplast)
   Genes: lcl_JAHRHJ020000006.1_prot_KAH9311858.1_1561
   Note: Evidence and GPR from Uniprot or BRENDA

29. ATP:cytidine 5'-phosphotransferase, EC 2.7.1.213, 2.7.1.48
   Adenosine 5-triphosphate + Cytidine → Adenosine 5-diphosphate + Cytidine 5-monophosphate + H+, proton  (chloroplast)
   Genes: lcl_JAHRHJ020000008.1_prot_KAH9305108.1_1578
   Note: Imported from aragem model, gpr from Uniprot

30. GTP:cytidine 5'-phosphotransferase, EC 2.7.1.48
   Guanosine triphosphate + Cytidine → Guanosine diphosphate + Cytidine 5-monophosphate + H+, proton  (chloroplast)
   Genes: lcl_JAHRHJ020000008.1_prot_KAH9305108.1_1578
   Note: Imported from aragem model, gpr from Uniprot

31. uridine 5'-monophosphate phosphohydrolase, EC 3.1.3.5
   H2O, water + Uridine 5-phosphate → Orthophosphate + Uridine  (chloroplast)
   Genes: lcl_JAHRHJ020000006.1_prot_KAH9311858.1_1561
   Note: Evidence and GPR from Uniprot or BRENDA

32. GTP:uridine 5'-phosphotransferase, EC 2.7.1.48
   Guanosine triphosphate + Uridine → Guanosine diphosphate + H+, proton + Uridine 5-phosphate  (chloroplast)
   Genes: lcl_JAHRHJ020000008.1_prot_KAH9305108.1_1578
   Note: Imported from aragem model, gpr from Uniprot

33. xanthosine 5'-phosphate phosphohydrolase, EC 3.1.3.5
   H2O, water + Xanthosine 5'-phosphate → Orthophosphate + 2 H+, proton + Xanthosine  (chloroplast)
   Genes: lcl_JAHRHJ020000006.1_prot_KAH9311858.1_1561
   Note: Evidence and GPR from Uniprot or BRENDA

34. dCTP aminohydrolase, EC 3.5.4.13
   H2O, water + dCTP → Ammonia + 3 H+, proton + dUTP  (chloroplast)
   Note: Evidence and GPR from Uniprot or BRENDA

35. xanthosine-5'-phosphate:ammonia ligase (AMP-forming), EC 6.3.5.2
   Adenosine 5-triphosphate + Ammonia + Xanthosine 5'-phosphate → Diphosphate, Pyrophosphate + Adenosine 5-monophosphate + 2 H+, proton + GMP  (chloroplast)
   Note: Evidence and GPR from Uniprot or BRENDA

Subsystem: Nucleotide metabolism